One subsystem of 1262756.0 (lanl/friendlyNets), a genome-scale metabolic model of Blautia sp. CAG:257: 4 reactions and 6 genes.
The model file names no subsystems; reactions are grouped by the subsystem or pathway that their identifiers have in BiGG, VMH, KEGG or MetaCyc, so a group may be only a fragment of its pathway.

1. S-(hydroxymethyl)glutathione synthase, EC 4.4.1.22
   Formaldehyde + GSH <=> S-(Hydroxymethyl)glutathione  (cytosol)

2. ATP:D-fructose-6-phosphate 1-phosphotransferase, EC 2.7.1.11
   D-fructose-6-phosphate + ATP => D-fructose-1,6-bisphosphate + ADP + H+  (cytosol)
   Genes: CDA06904.1 or CDA06404.1 or CDA06120.1 or CDA04268.1

3. D-Fructose-1,6-bisphosphate 1-phosphohydrolase, EC 3.1.3.11
   H2O + D-fructose-1,6-bisphosphate => Phosphate + D-fructose-6-phosphate  (cytosol)
   Genes: CDA06245.1

4. D-fructose-1,6-bisphosphate D-glyceraldehyde-3-phosphate-lyase (glycerone-phosphate-forming), EC 4.1.2.13
   D-fructose-1,6-bisphosphate <=> Glycerone-phosphate + Glyceraldehyde3-phosphate  (cytosol)
   Genes: CDA05983.1

Genes: CDA06904.1, CDA06404.1, CDA06120.1, CDA04268.1, CDA06245.1, CDA05983.1

Subsystem: Methane metabolism